KBase model GCF_000015725.1: Glycerolipid metabolism
Organism: Methylibium petroleiphilum PM1
3 reactions and 7 genes.
The model file names no subsystems; reactions are grouped by the subsystem or pathway that their identifiers have in BiGG, VMH, KEGG or MetaCyc, so a group may be only a fragment of its pathway.

- ATP + Glycerol ⇌ ADP + H+ + Glycerol-3-phosphate in the cytosol. ATP:glycerol 3-phosphotransferase (EC 2.7.1.30), encoded by MPE_RS18520.
- NAD + Glycerol ⇌ NADH + H+ + D-Glyceraldehyde in the cytosol. Glycerol:NAD+ oxidoreductase (EC 1.1.1.-, 1.1.1.1, 1.1.1.21), encoded by MPE_RS21955 and MPE_RS09055 and MPE_RS18480.
- H2O + NAD + D-Glyceraldehyde → NADH + 2 H+ + Glycerate in the cytosol. D-Glyceraldehyde:NAD+ oxidoreductase (EC 1.2.1.3), encoded by MPE_RS03015 and MPE_RS09615 and MPE_RS12990.